One subsystem of AGORA2 Campylobacter jejuni subsp jejuni CF93 6, a genome-scale metabolic model of Campylobacter jejuni subsp jejuni CF93 6, version 2.01: 9 reactions and 22 genes.

1. Carbamoyl-Phosphate Synthase (Glutamine-Hydrolysing), EC 6.3.5.5
   2 ATP + L-glutamine + H2O + Bicarbonate => 2 ADP + Carbamoyl phosphate + L-glutamate + 2 H+ + phosphate  (cytosol)
   Genes: (WP_002851156.1 or CJJCF936_RS05965) and CJJCF936_RS04560

2. aspartate carbamoyltransferase, EC 2.1.3.2
   L-aspartate + Carbamoyl phosphate => N-Carbamoyl-L-aspartate + H+ + phosphate  (cytosol)
   Genes: WP_002852714.1 or CJJCF936_RS01445

3. Dihydroorotase, EC 3.5.2.3
   (S)-dihydroorotate + H2O <=> N-Carbamoyl-L-aspartate + H+  (cytosol)
   Genes: WP_002852008.1 or WP_002852672.1 or CJJCF936_RS04650

4. CTP Synthase (Glutamine), EC 6.3.4.2
   ATP + L-glutamine + H2O + UTP => ADP + CTP + L-glutamate + 2 H+ + phosphate  (cytosol)
   Genes: CJJCF936_RS00695 or (WP_002852200.1 or CJJCF936_RS04155)

5. dihydoorotic acid dehydrogenase (quinone8), EC 1.3.5.2
   (S)-dihydroorotate + Ubiquinone-8 => Orotate + Ubiquinol-8  (cytosol)
   Genes: CJJCF936_RS02275

6. Orotidine-5-phosphate pyrophosphate phosphoribosyltransferase, EC 2.4.2.10
   Orotate + 5-Phospho-alpha-D-ribose 1-diphosphate => Orotidine 5-phosphate + Diphosphate  (cytosol)
   Genes: (CJJCF936_RS04775 or WP_002851820.1) or (WP_002851896.1 or CJJCF936_RS04910)

7. Orotidine-5-Phosphate Decarboxylase, EC 4.1.1.23
   H+ + Orotidine 5-phosphate => CO2 + UMP  (cytosol)
   Genes: CJJCF936_RS08105 or WP_002869748.1

8. dihydroorotic acid (menaquinone-8), EC 1.3.5.2
   (S)-dihydroorotate + Menaquinone 8 => Menaquinol 8 + Orotate  (cytosol)
   Genes: CJJCF936_RS02275

9. yUMP synthetase, EC 4.2.1.70
   alpha-D-Ribose 5-phosphate + uracil <=> H2O + Pseudouridine 5-phosphate  (cytosol)
   Genes: (CJJCF936_RS01465 and CJJCF936_RS02385) or (unknown gene and WP_002853086.1 and unknown genes and CJJCF936_RS02825)

Genes: WP_002852714.1, CJJCF936_RS01445, WP_002851156.1, CJJCF936_RS05965, CJJCF936_RS04560, CJJCF936_RS00695, WP_002852200.1, CJJCF936_RS04155, CJJCF936_RS02275, WP_002852008.1, WP_002852672.1, CJJCF936_RS04650, CJJCF936_RS08105, WP_002869748.1, CJJCF936_RS04775, WP_002851820.1, WP_002851896.1, CJJCF936_RS04910, CJJCF936_RS01465, CJJCF936_RS02385, WP_002853086.1, CJJCF936_RS02825

Subsystem: Pyrimidine synthesis